One subsystem of Path2Models BMID000000141985, a genome-scale metabolic model of Actinobacillus pleuropneumoniae serotype 3 (strain JL03): 1 reaction and 4 genes.
The model assigns no subsystems; reactions are grouped by the KEGG pathway of their KEGG reaction, so a group may be only a fragment of its pathway. Arrows are two-way because the pipeline did not curate directions.

reaction | equation | compartment | EC | gene rule | PMID
Acetyl-CoA:carbon-dioxide ligase (ADP-forming) | H(+) + malonyl-CoA(5-) + ADP + phosphate <-> acetyl-CoA(4-) + ATP + bicarbonate | intracellular | 6.4.1.2 | APJL_0626 or APJL_1511 or APJL_1907 or APJL_1908 | -

Genes: APJL_0626, APJL_1511, APJL_1907, APJL_1908

Subsystem: Tetracycline biosynthesis